Metabolic pathways - Bifidobacterium longum subsp. longum JCM 1217 (part 1 of 4)
KEGG pathway blm01100
Organism: Bifidobacterium longum subsp. longum JCM 1217 (Prokaryotes > Bacteria > Actinomycetota > Bifidobacterium)
Genes are placed on KEGG's reference pathway by orthology. The organism may not use every step.
Class: Pathway map

[Fatty acid biosynthesis, elongation (module M00083, complete in this genome)]
1) Acetyl-[acyl-carrier protein] + Malonyl-[acyl-carrier protein] <=> Acetoacetyl-[acp]. Acetyl-[acyl-carrier protein] + Malonyl-[acyl-carrier protein] <=> Acetoacetyl-[acp] + CO2 + Acyl-carrier protein (R04355, EC 2.3.1.-). Catalysed by fatty acid synthase, bacteria type: BLLJ_1730.
2) Acetoacetyl-[acp] <=> (3R)-3-Hydroxybutanoyl-[acyl-carrier protein]. (3R)-3-Hydroxybutanoyl-[acyl-carrier protein] + NADP+ <=> Acetoacetyl-[acp] + NADPH + H+ (R04533, EC 1.1.1.100, 2.3.1.-). Catalysed by 3-oxoacyl-[acyl-carrier protein] reductase: BLLJ_0128; fatty acid synthase, bacteria type: BLLJ_1730.
3) (3R)-3-Hydroxybutanoyl-[acyl-carrier protein] <=> But-2-enoyl-[acyl-carrier protein]. (3R)-3-Hydroxybutanoyl-[acyl-carrier protein] <=> But-2-enoyl-[acyl-carrier protein] + H2O (R04428, EC 2.3.1.-). Catalysed by fatty acid synthase, bacteria type: BLLJ_1730.
4) But-2-enoyl-[acyl-carrier protein] <=> Butyryl-[acp]. Butyryl-[acp] + NAD+ <=> But-2-enoyl-[acyl-carrier protein] + NADH + H+ (R04429, EC 2.3.1.-). Catalysed by fatty acid synthase, bacteria type: BLLJ_1730.
5) Butyryl-[acp] + Malonyl-[acyl-carrier protein] <=> 3-Oxohexanoyl-[acp]. Butyryl-[acp] + Malonyl-[acyl-carrier protein] <=> 3-Oxohexanoyl-[acp] + CO2 + Acyl-carrier protein (R04952, EC 2.3.1.-). Catalysed by fatty acid synthase, bacteria type: BLLJ_1730.
6) 3-Oxohexanoyl-[acp] <=> (3R)-3-Hydroxyhexanoyl-[acyl-carrier protein]. (3R)-3-Hydroxyhexanoyl-[acyl-carrier protein] + NADP+ <=> 3-Oxohexanoyl-[acp] + NADPH + H+ (R04953, EC 1.1.1.100, 2.3.1.-). Catalysed by 3-oxoacyl-[acyl-carrier protein] reductase: BLLJ_0128; fatty acid synthase, bacteria type: BLLJ_1730.
7) (3R)-3-Hydroxyhexanoyl-[acyl-carrier protein] <=> trans-Hex-2-enoyl-[acp]. (3R)-3-Hydroxyhexanoyl-[acyl-carrier protein] <=> trans-Hex-2-enoyl-[acp] + H2O (R04954, EC 2.3.1.-). Catalysed by fatty acid synthase, bacteria type: BLLJ_1730.
8) trans-Hex-2-enoyl-[acp] <=> Hexanoyl-[acp]. Hexanoyl-[acp] + NAD+ <=> trans-Hex-2-enoyl-[acp] + NADH + H+ (R04955, EC 2.3.1.-). Catalysed by fatty acid synthase, bacteria type: BLLJ_1730.
9) Hexanoyl-[acp] + Malonyl-[acyl-carrier protein] <=> 3-Oxooctanoyl-[acp]. Hexanoyl-[acp] + Malonyl-[acyl-carrier protein] <=> 3-Oxooctanoyl-[acp] + CO2 + Acyl-carrier protein (R04957, EC 2.3.1.-). Catalysed by fatty acid synthase, bacteria type: BLLJ_1730.
10) 3-Oxooctanoyl-[acp] <=> (3R)-3-Hydroxyoctanoyl-[acyl-carrier protein]. (3R)-3-Hydroxyoctanoyl-[acyl-carrier protein] + NADP+ <=> 3-Oxooctanoyl-[acp] + NADPH + H+ (R04536, EC 1.1.1.100, 2.3.1.-). Catalysed by 3-oxoacyl-[acyl-carrier protein] reductase: BLLJ_0128; fatty acid synthase, bacteria type: BLLJ_1730.
11) (3R)-3-Hydroxyoctanoyl-[acyl-carrier protein] <=> trans-Oct-2-enoyl-[acp]. (3R)-3-Hydroxyoctanoyl-[acyl-carrier protein] <=> trans-Oct-2-enoyl-[acp] + H2O (R04537, EC 2.3.1.-). Catalysed by fatty acid synthase, bacteria type: BLLJ_1730.
12) trans-Oct-2-enoyl-[acp] <=> Octanoyl-[acp]. Octanoyl-[acp] + NAD+ <=> trans-Oct-2-enoyl-[acp] + NADH + H+ (R04958, EC 2.3.1.-). Catalysed by fatty acid synthase, bacteria type: BLLJ_1730.
13) Octanoyl-[acp] + Malonyl-[acyl-carrier protein] <=> 3-Oxodecanoyl-[acp]. Octanoyl-[acp] + Malonyl-[acyl-carrier protein] <=> 3-Oxodecanoyl-[acp] + CO2 + Acyl-carrier protein (R04960, EC 2.3.1.-). Catalysed by fatty acid synthase, bacteria type: BLLJ_1730.
14) 3-Oxodecanoyl-[acp] <=> (3R)-3-Hydroxydecanoyl-[acyl-carrier protein]. (3R)-3-Hydroxydecanoyl-[acyl-carrier protein] + NADP+ <=> 3-Oxodecanoyl-[acp] + NADPH (R04534, EC 1.1.1.100, 2.3.1.-). Catalysed by 3-oxoacyl-[acyl-carrier protein] reductase: BLLJ_0128; fatty acid synthase, bacteria type: BLLJ_1730.
15) (3R)-3-Hydroxydecanoyl-[acyl-carrier protein] <=> trans-Dec-2-enoyl-[acp]. (3R)-3-Hydroxydecanoyl-[acyl-carrier protein] <=> trans-Dec-2-enoyl-[acp] + H2O (R04535, EC 2.3.1.-). Catalysed by fatty acid synthase, bacteria type: BLLJ_1730.
16) trans-Dec-2-enoyl-[acp] <=> Decanoyl-[acp]. Decanoyl-[acp] + NAD+ <=> trans-Dec-2-enoyl-[acp] + NADH + H+ (R04961, EC 2.3.1.-). Catalysed by fatty acid synthase, bacteria type: BLLJ_1730.
17) Decanoyl-[acp] + Malonyl-[acyl-carrier protein] <=> 3-Oxododecanoyl-[acp]. Decanoyl-[acp] + Malonyl-[acyl-carrier protein] <=> 3-Oxododecanoyl-[acp] + CO2 + Acyl-carrier protein (R04963, EC 2.3.1.-). Catalysed by fatty acid synthase, bacteria type: BLLJ_1730.
18) 3-Oxododecanoyl-[acp] <=> (3R)-3-Hydroxydodecanoyl-[acyl-carrier protein]. (3R)-3-Hydroxydodecanoyl-[acyl-carrier protein] + NADP+ <=> 3-Oxododecanoyl-[acp] + NADPH + H+ (R04964, EC 1.1.1.100, 2.3.1.-). Catalysed by 3-oxoacyl-[acyl-carrier protein] reductase: BLLJ_0128; fatty acid synthase, bacteria type: BLLJ_1730.
19) (3R)-3-Hydroxydodecanoyl-[acyl-carrier protein] <=> trans-Dodec-2-enoyl-[acp]. (3R)-3-Hydroxydodecanoyl-[acyl-carrier protein] <=> trans-Dodec-2-enoyl-[acp] + H2O (R04965, EC 2.3.1.-). Catalysed by fatty acid synthase, bacteria type: BLLJ_1730.
20) trans-Dodec-2-enoyl-[acp] <=> Dodecanoyl-[acyl-carrier protein]. Dodecanoyl-[acyl-carrier protein] + NAD+ <=> trans-Dodec-2-enoyl-[acp] + NADH + H+ (R04724, EC 2.3.1.-). Catalysed by fatty acid synthase, bacteria type: BLLJ_1730.
21) Dodecanoyl-[acyl-carrier protein] + Malonyl-[acyl-carrier protein] <=> 3-Oxotetradecanoyl-[acp]. Dodecanoyl-[acyl-carrier protein] + Malonyl-[acyl-carrier protein] <=> 3-Oxotetradecanoyl-[acp] + CO2 + Acyl-carrier protein (R04726, EC 2.3.1.-). Catalysed by fatty acid synthase, bacteria type: BLLJ_1730.
22) 3-Oxotetradecanoyl-[acp] <=> (3R)-3-Hydroxytetradecanoyl-[acyl-carrier protein]. (3R)-3-Hydroxytetradecanoyl-[acyl-carrier protein] + NADP+ <=> 3-Oxotetradecanoyl-[acp] + NADPH + H+ (R04566, EC 1.1.1.100, 2.3.1.-). Catalysed by 3-oxoacyl-[acyl-carrier protein] reductase: BLLJ_0128; fatty acid synthase, bacteria type: BLLJ_1730.
23) (3R)-3-Hydroxytetradecanoyl-[acyl-carrier protein] <=> trans-Tetradec-2-enoyl-[acp]. (3R)-3-Hydroxytetradecanoyl-[acyl-carrier protein] <=> trans-Tetradec-2-enoyl-[acp] + H2O (R04568, EC 2.3.1.-). Catalysed by fatty acid synthase, bacteria type: BLLJ_1730.
24) trans-Tetradec-2-enoyl-[acp] <=> Tetradecanoyl-[acp]. Tetradecanoyl-[acp] + NAD+ <=> trans-Tetradec-2-enoyl-[acp] + NADH + H+ (R04966, EC 2.3.1.-). Catalysed by fatty acid synthase, bacteria type: BLLJ_1730.
25) Tetradecanoyl-[acp] + Malonyl-[acyl-carrier protein] <=> 3-Oxohexadecanoyl-[acp]. Tetradecanoyl-[acp] + Malonyl-[acyl-carrier protein] <=> 3-Oxohexadecanoyl-[acp] + CO2 + Acyl-carrier protein (R04968, EC 2.3.1.-). Catalysed by fatty acid synthase, bacteria type: BLLJ_1730.
26) 3-Oxohexadecanoyl-[acp] <=> (3R)-3-Hydroxypalmitoyl-[acyl-carrier protein]. (3R)-3-Hydroxypalmitoyl-[acyl-carrier protein] + NADP+ <=> 3-Oxohexadecanoyl-[acp] + NADPH + H+ (R04543, EC 1.1.1.100, 2.3.1.-). Catalysed by 3-oxoacyl-[acyl-carrier protein] reductase: BLLJ_0128; fatty acid synthase, bacteria type: BLLJ_1730.
27) (3R)-3-Hydroxypalmitoyl-[acyl-carrier protein] <=> trans-Hexadec-2-enoyl-[acp]. (3R)-3-Hydroxypalmitoyl-[acyl-carrier protein] <=> trans-Hexadec-2-enoyl-[acp] + H2O (R04544, EC 2.3.1.-). Catalysed by fatty acid synthase, bacteria type: BLLJ_1730.
28) trans-Hexadec-2-enoyl-[acp] <=> Hexadecanoyl-[acp]. Hexadecanoyl-[acp] + NAD+ <=> trans-Hexadec-2-enoyl-[acp] + NADH + H+ (R04969, EC 2.3.1.-). Catalysed by fatty acid synthase, bacteria type: BLLJ_1730.

[Pentose phosphate pathway (Pentose phosphate cycle) (module M00004, complete in this genome)]
1) beta-D-Glucose 6-phosphate <=> D-Glucono-1,5-lactone 6-phosphate. beta-D-Glucose 6-phosphate + NADP+ <=> D-Glucono-1,5-lactone 6-phosphate + NADPH + H+ (R02736, EC 1.1.1.363, 1.1.1.49). Catalysed by glucose-6-phosphate 1-dehydrogenase: BLLJ_0193. Alternatively: beta-D-Glucose 6-phosphate + NAD+ <=> D-Glucono-1,5-lactone 6-phosphate + NADH + H+ (R10907, EC 1.1.1.363). Catalysed by glucose-6-phosphate 1-dehydrogenase: BLLJ_0193.
2) D-Glucono-1,5-lactone 6-phosphate <=> 6-Phospho-D-gluconate. D-Glucono-1,5-lactone 6-phosphate + H2O <=> 6-Phospho-D-gluconate (R02035, EC 3.1.1.31). Catalysed by 6-phosphogluconolactonase: BLLJ_0191.
3) 6-Phospho-D-gluconate <=> D-Ribulose 5-phosphate. 6-Phospho-D-gluconate + NADP+ <=> D-Ribulose 5-phosphate + CO2 + NADPH + H+ (R01528, EC 1.1.1.44). Catalysed by 6-phosphogluconate dehydrogenase: BLLJ_0190. Alternatively: 6-Phospho-D-gluconate + NAD+ <=> D-Ribulose 5-phosphate + CO2 + NADH + H+ (R10221, EC 1.1.1.343). Catalysed by 6-phosphogluconate dehydrogenase: BLLJ_0190.
4) D-Ribulose 5-phosphate <=> D-Xylulose 5-phosphate (R01529, EC 5.1.3.1). Catalysed by ribulose-phosphate 3-epimerase: BLLJ_0866.
5) From the product of step 3: D-Ribulose 5-phosphate <=> D-Ribose 5-phosphate. D-Ribose 5-phosphate <=> D-Ribulose 5-phosphate (R01056, EC 5.3.1.6). Catalysed by ribose 5-phosphate isomerase A: BLLJ_1640.
6) D-Ribose 5-phosphate + D-Xylulose 5-phosphate <=> Sedoheptulose 7-phosphate + D-Glyceraldehyde 3-phosphate. Sedoheptulose 7-phosphate + D-Glyceraldehyde 3-phosphate <=> D-Ribose 5-phosphate + D-Xylulose 5-phosphate (R01641, EC 2.2.1.1). Catalysed by transketolase: BLLJ_1095.
7) Sedoheptulose 7-phosphate + D-Glyceraldehyde 3-phosphate <=> D-Erythrose 4-phosphate + D-Fructose 6-phosphate (R08575, EC 2.2.1.2). Catalysed by transaldolase: BLLJ_1096.
8) D-Erythrose 4-phosphate + D-Xylulose 5-phosphate <=> D-Fructose 6-phosphate + D-Glyceraldehyde 3-phosphate. D-Fructose 6-phosphate + D-Glyceraldehyde 3-phosphate <=> D-Erythrose 4-phosphate + D-Xylulose 5-phosphate (R01067, EC 2.2.1.1). Catalysed by transketolase: BLLJ_1095.
9) D-Fructose 6-phosphate <=> alpha-D-Glucose 6-phosphate. alpha-D-Glucose 6-phosphate <=> D-Fructose 6-phosphate (R13199, EC 5.3.1.9). Catalysed by glucose-6-phosphate isomerase: BLLJ_0335.
10) alpha-D-Glucose 6-phosphate <=> beta-D-Glucose 6-phosphate (R02739, EC 5.1.3.15, 5.3.1.9). Catalysed by glucose-6-phosphate 1-epimerase: BLLJ_0163; glucose-6-phosphate isomerase: BLLJ_0335.

[Valine/isoleucine biosynthesis, pyruvate => valine / 2-oxobutanoate => isoleucine (module M00019, complete in this genome)]
1) Pyruvate <=> (S)-2-Acetolactate. (S)-2-Acetolactate + CO2 <=> 2 Pyruvate (R00226, EC 2.2.1.6). Catalysed by acetolactate synthase I/II/III large subunit: BLLJ_0317; acetolactate synthase I/III small subunit: BLLJ_0316.
2) (S)-2-Acetolactate <=> 3-Hydroxy-3-methyl-2-oxobutanoic acid (R05071, EC 1.1.1.86). Catalysed by ketol-acid reductoisomerase: BLLJ_0110, BLLJ_0111.
3) 3-Hydroxy-3-methyl-2-oxobutanoic acid => (R)-2,3-Dihydroxy-3-methylbutanoate. (R)-2,3-Dihydroxy-3-methylbutanoate + NADP+ <=> 3-Hydroxy-3-methyl-2-oxobutanoic acid + NADPH + H+ (R04440, EC 1.1.1.86). Catalysed by ketol-acid reductoisomerase: BLLJ_0110, BLLJ_0111.
* Alternative to steps 2-3: (S)-2-Acetolactate => (R)-2,3-Dihydroxy-3-methylbutanoate. (R)-2,3-Dihydroxy-3-methylbutanoate + NADP+ <=> (S)-2-Acetolactate + NADPH + H+ (R04439, EC 1.1.1.86). Catalysed by ketol-acid reductoisomerase: BLLJ_0110, BLLJ_0111.
4) (R)-2,3-Dihydroxy-3-methylbutanoate <=> 3-Methyl-2-oxobutanoic acid. (R)-2,3-Dihydroxy-3-methylbutanoate <=> 3-Methyl-2-oxobutanoic acid + H2O (R04441, EC 4.2.1.9). Catalysed by dihydroxy-acid dehydratase: BLLJ_1476.
5) 3-Methyl-2-oxobutanoic acid <=> L-Valine. L-Valine + 2-Oxoglutarate <=> 3-Methyl-2-oxobutanoic acid + L-Glutamate (R01214, EC 2.6.1.42). Catalysed by branched-chain amino acid aminotransferase: BLLJ_0769.
6) New starting compound: 2-Oxobutanoate <=> (S)-2-Aceto-2-hydroxybutanoate. Pyruvate + 2-Oxobutanoate <=> (S)-2-Aceto-2-hydroxybutanoate + CO2 (R08648, EC 2.2.1.6). Catalysed by acetolactate synthase I/II/III large subunit: BLLJ_0317; acetolactate synthase I/III small subunit: BLLJ_0316.
7) (S)-2-Aceto-2-hydroxybutanoate <=> (R)-3-Hydroxy-3-methyl-2-oxopentanoate (R05069, EC 1.1.1.86). Catalysed by ketol-acid reductoisomerase: BLLJ_0110, BLLJ_0111.
8) (R)-3-Hydroxy-3-methyl-2-oxopentanoate => (R)-2,3-Dihydroxy-3-methylpentanoate. (R)-2,3-Dihydroxy-3-methylpentanoate + NADP+ <=> (R)-3-Hydroxy-3-methyl-2-oxopentanoate + NADPH + H+ (R05068, EC 1.1.1.86). Catalysed by ketol-acid reductoisomerase: BLLJ_0110, BLLJ_0111.
9) (R)-2,3-Dihydroxy-3-methylpentanoate <=> (S)-3-Methyl-2-oxopentanoic acid. (R)-2,3-Dihydroxy-3-methylpentanoate <=> (S)-3-Methyl-2-oxopentanoic acid + H2O (R05070, EC 4.2.1.9). Catalysed by dihydroxy-acid dehydratase: BLLJ_1476.
10) (S)-3-Methyl-2-oxopentanoic acid <=> L-Isoleucine. L-Isoleucine + 2-Oxoglutarate <=> (S)-3-Methyl-2-oxopentanoic acid + L-Glutamate (R02199, EC 2.6.1.42). Catalysed by branched-chain amino acid aminotransferase: BLLJ_0769.

[De novo purine biosynthesis, PRPP + glutamine => IMP (module M00048, complete in this genome)]
1) 5-Phospho-alpha-D-ribose 1-diphosphate + L-Glutamine <=> 5-Phosphoribosylamine. 5-Phosphoribosylamine + Diphosphate + L-Glutamate <=> L-Glutamine + 5-Phospho-alpha-D-ribose 1-diphosphate + H2O (R01072, EC 2.4.2.14). Catalysed by amidophosphoribosyltransferase: BLLJ_0491.
2) 5-Phosphoribosylamine <=> 5'-Phosphoribosylglycinamide. ATP + 5-Phosphoribosylamine + Glycine <=> ADP + Orthophosphate + 5'-Phosphoribosylglycinamide (R04144, EC 6.3.4.13). Catalysed by phosphoribosylamine---glycine ligase: BLLJ_0489.
3) 5'-Phosphoribosylglycinamide <=> 5'-Phosphoribosyl-N-formylglycinamide. Formate + ATP + 5'-Phosphoribosylglycinamide <=> ADP + Orthophosphate + 5'-Phosphoribosyl-N-formylglycinamide (R06974, EC 6.3.1.21). Catalysed by phosphoribosylglycinamide formyltransferase 2: BLLJ_0508.
4) 5'-Phosphoribosyl-N-formylglycinamide <=> 2-(Formamido)-N1-(5'-phosphoribosyl)acetamidine. ATP + 5'-Phosphoribosyl-N-formylglycinamide + L-Glutamine + H2O <=> ADP + Orthophosphate + 2-(Formamido)-N1-(5'-phosphoribosyl)acetamidine + L-Glutamate (R04463, EC 6.3.5.3). Catalysed by phosphoribosylformylglycinamidine synthase: BLLJ_0506.
5) 2-(Formamido)-N1-(5'-phosphoribosyl)acetamidine <=> Aminoimidazole ribotide. ATP + 2-(Formamido)-N1-(5'-phosphoribosyl)acetamidine <=> ADP + Orthophosphate + Aminoimidazole ribotide (R04208, EC 6.3.3.1). Catalysed by phosphoribosylformylglycinamidine cyclo-ligase: BLLJ_0490.
6) Aminoimidazole ribotide <=> 5-Carboxyamino-1-(5-phospho-D-ribosyl)imidazole. ATP + Aminoimidazole ribotide + HCO3- <=> ADP + Orthophosphate + 5-Carboxyamino-1-(5-phospho-D-ribosyl)imidazole (R07404, EC 6.3.4.18). Catalysed by 5-(carboxyamino)imidazole ribonucleotide synthase: BLLJ_0483.
7) 5-Carboxyamino-1-(5-phospho-D-ribosyl)imidazole <=> 1-(5-Phospho-D-ribosyl)-5-amino-4-imidazolecarboxylate (R07405, EC 5.4.99.18). Catalysed by 5-(carboxyamino)imidazole ribonucleotide mutase: BLLJ_0482.
8) 1-(5-Phospho-D-ribosyl)-5-amino-4-imidazolecarboxylate <=> 1-(5'-Phosphoribosyl)-5-amino-4-(N-succinocarboxamide)-imidazole. ATP + 1-(5-Phospho-D-ribosyl)-5-amino-4-imidazolecarboxylate + L-Aspartate <=> ADP + Orthophosphate + 1-(5'-Phosphoribosyl)-5-amino-4-(N-succinocarboxamide)-imidazole (R04591, EC 6.3.2.6). Catalysed by phosphoribosylaminoimidazole-succinocarboxamide synthase: BLLJ_0507.
9) 1-(5'-Phosphoribosyl)-5-amino-4-(N-succinocarboxamide)-imidazole <=> 1-(5'-Phosphoribosyl)-5-amino-4-imidazolecarboxamide. 1-(5'-Phosphoribosyl)-5-amino-4-(N-succinocarboxamide)-imidazole <=> Fumarate + 1-(5'-Phosphoribosyl)-5-amino-4-imidazolecarboxamide (R04559, EC 4.3.2.2). Catalysed by adenylosuccinate lyase: BLLJ_1462.
10) 1-(5'-Phosphoribosyl)-5-amino-4-imidazolecarboxamide <=> 1-(5'-Phosphoribosyl)-5-formamido-4-imidazolecarboxamide. 10-Formyltetrahydrofolate + 1-(5'-Phosphoribosyl)-5-amino-4-imidazolecarboxamide <=> Tetrahydrofolate + 1-(5'-Phosphoribosyl)-5-formamido-4-imidazolecarboxamide (R04560, EC 2.1.2.3). Catalysed by phosphoribosylaminoimidazolecarboxamide formyltransferase / IMP cyclohydrolase: BLLJ_1078.
11) 1-(5'-Phosphoribosyl)-5-formamido-4-imidazolecarboxamide <=> IMP. IMP + H2O <=> 1-(5'-Phosphoribosyl)-5-formamido-4-imidazolecarboxamide (R01127, EC 3.5.4.10). Catalysed by phosphoribosylaminoimidazolecarboxamide formyltransferase / IMP cyclohydrolase: BLLJ_1078.

[Lysine biosynthesis, succinyl-DAP pathway, aspartate => lysine (module M00016, complete in this genome)]
1) L-Aspartate <=> 4-Phospho-L-aspartate. ATP + L-Aspartate <=> ADP + 4-Phospho-L-aspartate (R00480, EC 2.7.2.4). Catalysed by aspartate kinase: BLLJ_0143.
2) 4-Phospho-L-aspartate <=> L-Aspartate 4-semialdehyde. L-Aspartate 4-semialdehyde + Orthophosphate + NADP+ <=> 4-Phospho-L-aspartate + NADPH + H+ (R02291, EC 1.2.1.11). Catalysed by aspartate-semialdehyde dehydrogenase: BLLJ_0145.
3) L-Aspartate 4-semialdehyde <=> (2S,4S)-4-Hydroxy-2,3,4,5-tetrahydrodipicolinate. L-Aspartate 4-semialdehyde + Pyruvate <=> (2S,4S)-4-Hydroxy-2,3,4,5-tetrahydrodipicolinate + H2O (R10147, EC 4.3.3.7). Catalysed by 4-hydroxy-tetrahydrodipicolinate synthase: BLLJ_0419.
4) (2S,4S)-4-Hydroxy-2,3,4,5-tetrahydrodipicolinate <=> 2,3,4,5-Tetrahydrodipicolinate. 2,3,4,5-Tetrahydrodipicolinate + NAD+ + H2O <=> (2S,4S)-4-Hydroxy-2,3,4,5-tetrahydrodipicolinate + NADH + H+ (R04198, EC 1.17.1.8). Catalysed by 4-hydroxy-tetrahydrodipicolinate reductase: BLLJ_0418. Alternatively: 2,3,4,5-Tetrahydrodipicolinate + NADP+ + H2O <=> (2S,4S)-4-Hydroxy-2,3,4,5-tetrahydrodipicolinate + NADPH + H+ (R04199, EC 1.17.1.8). Catalysed by 4-hydroxy-tetrahydrodipicolinate reductase: BLLJ_0418.
5) 2,3,4,5-Tetrahydrodipicolinate <=> N-Succinyl-2-L-amino-6-oxoheptanedioate. Succinyl-CoA + 2,3,4,5-Tetrahydrodipicolinate + H2O <=> CoA + N-Succinyl-2-L-amino-6-oxoheptanedioate (R04365, EC 2.3.1.117). Catalysed by 2,3,4,5-tetrahydropyridine-2,6-dicarboxylate N-succinyltransferase: BLLJ_1526.
6) N-Succinyl-2-L-amino-6-oxoheptanedioate <=> N-Succinyl-LL-2,6-diaminoheptanedioate. N-Succinyl-LL-2,6-diaminoheptanedioate + 2-Oxoglutarate <=> N-Succinyl-2-L-amino-6-oxoheptanedioate + L-Glutamate (R04475, EC 2.6.1.17). Catalysed by acetylornithine/N-succinyldiaminopimelate aminotransferase: BLLJ_0563.
7) N-Succinyl-LL-2,6-diaminoheptanedioate <=> LL-2,6-Diaminoheptanedioate. N-Succinyl-LL-2,6-diaminoheptanedioate + H2O <=> Succinate + LL-2,6-Diaminoheptanedioate (R02734, EC 3.5.1.18). Catalysed by succinyl-diaminopimelate desuccinylase: BLLJ_0746, BLLJ_1750.
8) LL-2,6-Diaminoheptanedioate <=> meso-2,6-Diaminoheptanedioate (R02735, EC 5.1.1.7). Catalysed by diaminopimelate epimerase: BLLJ_1359.
9) meso-2,6-Diaminoheptanedioate <=> L-Lysine. meso-2,6-Diaminoheptanedioate <=> L-Lysine + CO2 (R00451, EC 4.1.1.20). Catalysed by diaminopimelate decarboxylase: BLLJ_1757.

[Methionine biosynthesis, aspartate => homoserine => methionine (module M00017, complete in this genome)]
1) L-Aspartate <=> 4-Phospho-L-aspartate. Reaction R00480 (BLLJ_0143), as in step 1 of module M00016.
2) 4-Phospho-L-aspartate <=> L-Aspartate 4-semialdehyde. Reaction R02291 (BLLJ_0145), as in step 2 of module M00016.
3) L-Aspartate 4-semialdehyde <=> L-Homoserine. L-Homoserine + NAD+ <=> L-Aspartate 4-semialdehyde + NADH + H+ (R01773, EC 1.1.1.3). Catalysed by homoserine dehydrogenase: BLLJ_1756. Alternatively: L-Homoserine + NADP+ <=> L-Aspartate 4-semialdehyde + NADPH + H+ (R01775, EC 1.1.1.3). Catalysed by homoserine dehydrogenase: BLLJ_1756.
4) L-Homoserine <=> O-Succinyl-L-homoserine. Succinyl-CoA + L-Homoserine <=> CoA + O-Succinyl-L-homoserine (R01777, EC 2.3.1.46). Catalysed by homoserine O-succinyltransferase/O-acetyltransferase: BLLJ_0249.
5) O-Succinyl-L-homoserine <=> L-Cystathionine. O-Succinyl-L-homoserine + L-Cysteine <=> L-Cystathionine + Succinate (R03260, EC 2.5.1.48). Catalysed by cystathionine gamma-synthase: BLLJ_0456.
6) From the product of step 3: L-Homoserine <=> O-Phospho-L-homoserine. ATP + L-Homoserine <=> ADP + O-Phospho-L-homoserine (R01771, EC 2.7.1.39). Catalysed by homoserine kinase: BLLJ_1755.
7) O-Phospho-L-homoserine <=> L-Cystathionine. Reaction R13363. No gene is listed for this step.
8) L-Cystathionine <=> L-Homocysteine. L-Cystathionine + H2O <=> L-Homocysteine + Ammonia + Pyruvate (R01286, EC 4.4.1.13). Catalysed by cysteine-S-conjugate beta-lyase: BLLJ_1368; cysteine-S-conjugate beta-lyase: BLLJ_1484, BLLJ_1762.
9) L-Homocysteine <=> L-Methionine. 5-Methyltetrahydropteroyltri-L-glutamate + L-Homocysteine <=> Tetrahydropteroyltri-L-glutamate + L-Methionine (R04405, EC 2.1.1.14). Catalysed by 5-methyltetrahydropteroyltriglutamate--homocysteine methyltransferase: BLLJ_0815.

[De novo pyrimidine biosynthesis, glutamine (+ PRPP) => UMP (module M00051, complete in this genome)]
1) L-Glutamine <=> Carbamoyl phosphate. 2 ATP + L-Glutamine + HCO3- + H2O <=> 2 ADP + Orthophosphate + L-Glutamate + Carbamoyl phosphate (R00575, EC 6.3.5.5). Catalysed by carbamoyl-phosphate synthase large subunit: BLLJ_1378; carbamoyl-phosphate synthase small subunit: BLLJ_1379.
2) Carbamoyl phosphate <=> N-Carbamoyl-L-aspartate. Carbamoyl phosphate + L-Aspartate <=> Orthophosphate + N-Carbamoyl-L-aspartate (R01397, EC 2.1.3.2). Catalysed by aspartate carbamoyltransferase catalytic subunit: BLLJ_0819; aspartate carbamoyltransferase regulatory subunit: BLLJ_0820.
3) N-Carbamoyl-L-aspartate <=> (S)-Dihydroorotate. (S)-Dihydroorotate + H2O <=> N-Carbamoyl-L-aspartate (R01993, EC 3.5.2.3). Catalysed by dihydroorotase: BLLJ_0821.
4) (S)-Dihydroorotate <=> Orotate. (S)-Dihydroorotate + Quinone <=> Orotate + Hydroquinone (R01868, EC 1.3.5.2). Catalysed by dihydroorotate dehydrogenase: BLLJ_0396. Alternatively: (S)-Dihydroorotate + NAD+ <=> Orotate + H+ + NADH (R01869, EC 1.3.1.14). Catalysed by dihydroorotate dehydrogenase electron transfer subunit: BLLJ_0823; dihydroorotate dehydrogenase (NAD+) catalytic subunit: BLLJ_0824.
5) Orotate + 5-Phospho-alpha-D-ribose 1-diphosphate <=> Orotidine 5'-phosphate. Orotidine 5'-phosphate + Diphosphate <=> Orotate + 5-Phospho-alpha-D-ribose 1-diphosphate (R01870, EC 2.4.2.10). Catalysed by orotate phosphoribosyltransferase: BLLJ_0825.
6) Orotidine 5'-phosphate <=> UMP. Orotidine 5'-phosphate <=> UMP + CO2 (R00965, EC 4.1.1.23). Catalysed by orotidine-5'-phosphate decarboxylase: BLLJ_0822, BLLJ_1377.

[Citrate cycle, first carbon oxidation, oxaloacetate => 2-oxoglutarate (module M00010, complete in this genome)]
1) Oxaloacetate + Acetyl-CoA <=> Citrate. Citrate + CoA <=> Acetyl-CoA + H2O + Oxaloacetate (R00351, EC 2.3.3.1). Catalysed by citrate synthase: BLLJ_1527.
2) Citrate <=> Isocitrate. Citrate <=> cis-Aconitate + H2O (R01325, EC 4.2.1.3). Catalysed by aconitate hydratase A / 2-methylisocitrate dehydratase: BLLJ_1207. Then: Isocitrate <=> cis-Aconitate + H2O (R01900, EC 4.2.1.3). Catalysed by aconitate hydratase A / 2-methylisocitrate dehydratase: BLLJ_1207. Alternatively: Citrate <=> Isocitrate (R01324, EC 4.2.1.3). Catalysed by aconitate hydratase A / 2-methylisocitrate dehydratase: BLLJ_1207.
3) Isocitrate <=> 2-Oxoglutarate. Isocitrate + NADP+ <=> Oxalosuccinate + NADPH + H+ (R01899, EC 1.1.1.42). Catalysed by isocitrate dehydrogenase: BLLJ_1137. Then: Oxalosuccinate <=> 2-Oxoglutarate + CO2 (R00268, EC 1.1.1.42). Catalysed by isocitrate dehydrogenase: BLLJ_1137. Alternatively: Isocitrate + NADP+ <=> 2-Oxoglutarate + CO2 + NADPH + H+ (R00267, EC 1.1.1.42). Catalysed by isocitrate dehydrogenase: BLLJ_1137.

[UDP-MurNAc biosynthesis, Fru-6P => UDP-MurNAc (module M00995, complete in this genome)]
1) D-Fructose 6-phosphate <=> D-Glucosamine 6-phosphate. L-Glutamine + D-Fructose 6-phosphate <=> L-Glutamate + D-Glucosamine 6-phosphate (R00768, EC 2.6.1.16). Catalysed by glutamine---fructose-6-phosphate transaminase (isomerizing): BLLJ_0437.
2) D-Glucosamine 6-phosphate <=> alpha-D-Glucosamine 1-phosphate. alpha-D-Glucosamine 1-phosphate <=> D-Glucosamine 6-phosphate (R02060, EC 5.4.2.10). Catalysed by phosphoglucosamine mutase: BLLJ_0424.
3) alpha-D-Glucosamine 1-phosphate <=> N-Acetyl-alpha-D-glucosamine 1-phosphate. Acetyl-CoA + alpha-D-Glucosamine 1-phosphate <=> CoA + N-Acetyl-alpha-D-glucosamine 1-phosphate (R05332, EC 2.3.1.157). Catalysed by bifunctional UDP-N-acetylglucosamine pyrophosphorylase / glucosamine-1-phosphate N-acetyltransferase: BLLJ_0647.
4) N-Acetyl-alpha-D-glucosamine 1-phosphate <=> UDP-N-acetyl-alpha-D-glucosamine. UTP + N-Acetyl-alpha-D-glucosamine 1-phosphate <=> Diphosphate + UDP-N-acetyl-alpha-D-glucosamine (R00416, EC 2.7.7.23). Catalysed by bifunctional UDP-N-acetylglucosamine pyrophosphorylase / glucosamine-1-phosphate N-acetyltransferase: BLLJ_0647.
5) UDP-N-acetyl-alpha-D-glucosamine <=> UDP-N-acetyl-3-(1-carboxyvinyl)-D-glucosamine. Phosphoenolpyruvate + UDP-N-acetyl-alpha-D-glucosamine <=> UDP-N-acetyl-3-(1-carboxyvinyl)-D-glucosamine + Orthophosphate (R00660, EC 2.5.1.7). Catalysed by UDP-N-acetylglucosamine 1-carboxyvinyltransferase: BLLJ_1763.
6) UDP-N-acetyl-3-(1-carboxyvinyl)-D-glucosamine <=> UDP-N-acetylmuramate. UDP-N-acetylmuramate + NAD+ <=> UDP-N-acetyl-3-(1-carboxyvinyl)-D-glucosamine + NADH + H+ (R03191, EC 1.3.1.98). Catalysed by UDP-N-acetylmuramate dehydrogenase: BLLJ_1699. Alternatively: UDP-N-acetylmuramate + NADP+ <=> UDP-N-acetyl-3-(1-carboxyvinyl)-D-glucosamine + NADPH + H+ (R03192, EC 1.3.1.98). Catalysed by UDP-N-acetylmuramate dehydrogenase: BLLJ_1699.

[Glycolysis, core module involving three-carbon compounds (module M00002, complete in this genome)]
1) Glycerone phosphate <=> D-Glyceraldehyde 3-phosphate. D-Glyceraldehyde 3-phosphate <=> Glycerone phosphate (R01015, EC 5.3.1.1). Catalysed by triosephosphate isomerase (TIM): BLLJ_1103.
2) D-Glyceraldehyde 3-phosphate <=> 3-Phospho-D-glyceroyl phosphate. D-Glyceraldehyde 3-phosphate + Orthophosphate + NAD+ <=> 3-Phospho-D-glyceroyl phosphate + NADH + H+ (R01061, EC 1.2.1.12). Catalysed by glyceraldehyde 3-phosphate dehydrogenase (phosphorylating): BLLJ_1241.
3) 3-Phospho-D-glyceroyl phosphate <=> 3-Phospho-D-glycerate. ATP + 3-Phospho-D-glycerate <=> ADP + 3-Phospho-D-glyceroyl phosphate (R01512, EC 2.7.2.3). Catalysed by phosphoglycerate kinase: BLLJ_1104.
4) 3-Phospho-D-glycerate <=> 2-Phospho-D-glycerate. 2-Phospho-D-glycerate <=> 3-Phospho-D-glycerate (R01518, EC 5.4.2.11). Catalysed by 2,3-bisphosphoglycerate-dependent phosphoglycerate mutase: BLLJ_1152, BLLJ_1608.
5) 2-Phospho-D-glycerate <=> Phosphoenolpyruvate. 2-Phospho-D-glycerate <=> Phosphoenolpyruvate + H2O (R00658, EC 4.2.1.11). Catalysed by enolase 1/2/3: BLLJ_0600.
6) Phosphoenolpyruvate <=> Pyruvate. ATP + Pyruvate <=> ADP + Phosphoenolpyruvate (R00200, EC 2.7.1.40). Catalysed by pyruvate kinase: BLLJ_0633.

[Ornithine biosynthesis, glutamate => ornithine (module M00028, complete in this genome)]
1) L-Glutamate <=> N-Acetyl-L-glutamate. Acetyl-CoA + L-Glutamate <=> CoA + N-Acetyl-L-glutamate (R00259, EC 2.3.1.1). Catalysed by glutamate N-acetyltransferase / amino-acid N-acetyltransferase: BLLJ_0561.
2) N-Acetyl-L-glutamate <=> N-Acetyl-L-glutamate 5-phosphate. ATP + N-Acetyl-L-glutamate <=> ADP + N-Acetyl-L-glutamate 5-phosphate (R02649, EC 2.7.2.8). Catalysed by acetylglutamate kinase: BLLJ_0562.
3) N-Acetyl-L-glutamate 5-phosphate <=> N-Acetyl-L-glutamate 5-semialdehyde. N-Acetyl-L-glutamate 5-semialdehyde + Orthophosphate + NADP+ <=> N-Acetyl-L-glutamate 5-phosphate + NADPH + H+ (R03443, EC 1.2.1.38). Catalysed by N-acetyl-gamma-glutamyl-phosphate reductase: BLLJ_0560.
4) N-Acetyl-L-glutamate 5-semialdehyde <=> N-Acetylornithine. N-Acetylornithine + 2-Oxoglutarate <=> N-Acetyl-L-glutamate 5-semialdehyde + L-Glutamate (R02283, EC 2.6.1.11). Catalysed by acetylornithine/N-succinyldiaminopimelate aminotransferase: BLLJ_0563.
5) N-Acetylornithine <=> L-Ornithine. N-Acetylornithine + L-Glutamate <=> L-Ornithine + N-Acetyl-L-glutamate (R02282, EC 2.3.1.35). Catalysed by glutamate N-acetyltransferase / amino-acid N-acetyltransferase: BLLJ_0561.

[NAD biosynthesis, aspartate => quinolinate => NAD (module M00115, complete in this genome)]
1) L-Aspartate <=> Iminoaspartate. L-Aspartate + Oxygen <=> Iminoaspartate + Hydrogen peroxide (R00481, EC 1.4.3.16). Catalysed by L-aspartate oxidase: BLLJ_1228.
2) Iminoaspartate <=> Quinolinate. Quinolinate + 2 H2O + Orthophosphate <=> Iminoaspartate + Glycerone phosphate (R04292, EC 2.5.1.72). Catalysed by quinolinate synthase: BLLJ_1229.
3) Quinolinate <=> Nicotinate D-ribonucleotide. Nicotinate D-ribonucleotide + Diphosphate + CO2 <=> Quinolinate + 5-Phospho-alpha-D-ribose 1-diphosphate (R03348, EC 2.4.2.19). Catalysed by nicotinate-nucleotide pyrophosphorylase (carboxylating): BLLJ_1227.
4) Nicotinate D-ribonucleotide <=> Deamino-NAD+. ATP + Nicotinate D-ribonucleotide <=> Diphosphate + Deamino-NAD+ (R03005, EC 2.7.7.18). Catalysed by nicotinate-nucleotide adenylyltransferase: BLLJ_0593.
5) Deamino-NAD+ <=> NAD+. ATP + Deamino-NAD+ + L-Glutamine + H2O <=> AMP + Diphosphate + NAD+ + L-Glutamate (R00257, EC 6.3.5.1). Catalysed by NAD+ synthase (glutamine-hydrolysing): BLLJ_0666.

[Methionine degradation (module M00035, complete in this genome)]
1) L-Methionine <=> S-Adenosyl-L-methionine. Orthophosphate + Diphosphate + S-Adenosyl-L-methionine <=> ATP + L-Methionine + H2O (R00177, EC 2.5.1.6). Catalysed by S-adenosylmethionine synthetase: BLLJ_1478.
2) S-Adenosyl-L-methionine <=> S-Adenosyl-L-homocysteine. S-Adenosyl-L-methionine + DNA cytosine <=> S-Adenosyl-L-homocysteine + 5-Methylcytosine in DNA (R04858, EC 2.1.1.37). Catalysed by DNA (cytosine-5)-methyltransferase 1: BLLJ_1007.
3) S-Adenosyl-L-homocysteine <=> L-Homocysteine. S-Adenosyl-L-homocysteine + H2O <=> Adenosine + L-Homocysteine (R00192, EC 3.13.2.1). Catalysed by adenosylhomocysteinase: BLLJ_0497.
4) L-Serine + L-Homocysteine <=> L-Cystathionine. L-Serine + L-Homocysteine <=> L-Cystathionine + H2O (R01290, EC 4.2.1.22). Catalysed by cystathionine beta-synthase: BLLJ_0455.

[C1-unit interconversion, prokaryotes (module M00140, complete in this genome)]
1) Tetrahydrofolate <=> 5,10-Methylenetetrahydrofolate. 5,10-Methylenetetrahydrofolate + Glycine + H2O <=> Tetrahydrofolate + L-Serine (R00945, EC 2.1.2.1). Catalysed by glycine hydroxymethyltransferase: BLLJ_0590.
2) 5,10-Methylenetetrahydrofolate <=> 5,10-Methenyltetrahydrofolate. 5,10-Methylenetetrahydrofolate + NADP+ <=> 5,10-Methenyltetrahydrofolate + NADPH (R01220, EC 1.5.1.5). Catalysed by methylenetetrahydrofolate dehydrogenase (NADP+) / methenyltetrahydrofolate cyclohydrolase: BLLJ_0628.
3) 5,10-Methenyltetrahydrofolate <=> 10-Formyltetrahydrofolate. 5,10-Methenyltetrahydrofolate + H2O <=> 10-Formyltetrahydrofolate + H+ (R01655, EC 3.5.4.9). Catalysed by methylenetetrahydrofolate dehydrogenase (NADP+) / methenyltetrahydrofolate cyclohydrolase: BLLJ_0628.
4) 10-Formyltetrahydrofolate <=> Tetrahydrofolate. Tetrahydrofolate + Formate + ATP <=> ADP + Orthophosphate + 10-Formyltetrahydrofolate (R00943, EC 6.3.4.3). Catalysed by formate--tetrahydrofolate ligase: BLLJ_0157.

[UDP-Glc biosynthesis, Glc => UDP-Glc (module M00549, complete in this genome)]
1) alpha-D-Glucose <=> alpha-D-Glucose 6-phosphate. ATP + alpha-D-Glucose <=> ADP + alpha-D-Glucose 6-phosphate (R01786, EC 2.7.1.2). Catalysed by glucokinase: BLLJ_1262, BLLJ_1572. Alternatively: Polyphosphate + alpha-D-Glucose <=> Polyphosphate + alpha-D-Glucose 6-phosphate (R02189, EC 2.7.1.63). Catalysed by polyphosphate glucokinase: BLLJ_1402.
2) alpha-D-Glucose 6-phosphate <=> D-Glucose 1-phosphate. D-Glucose 1-phosphate <=> alpha-D-Glucose 6-phosphate (R00959, EC 5.4.2.2). Catalysed by phosphoglucomutase: BLLJ_1633.
3) D-Glucose 1-phosphate <=> UDP-glucose. UTP + D-Glucose 1-phosphate <=> Diphosphate + UDP-glucose (R00289, EC 2.7.7.9). Catalysed by UTP--glucose-1-phosphate uridylyltransferase: BLLJ_1074.

[Galactose degradation, Leloir pathway, galactose => alpha-D-glucose-1P (module M00632, complete in this genome)]
1) D-Galactose <=> alpha-D-Galactose (R10619, EC 5.1.3.3). Catalysed by aldose 1-epimerase: BLLJ_1244, BLLJ_1245.
2) alpha-D-Galactose <=> alpha-D-Galactose 1-phosphate. ATP + alpha-D-Galactose <=> ADP + alpha-D-Galactose 1-phosphate (R01092, EC 2.7.1.6). Catalysed by galactokinase: BLLJ_0399.
3) alpha-D-Galactose 1-phosphate + UDP-glucose <=> UDP-alpha-D-galactose + D-Glucose 1-phosphate. UDP-glucose + alpha-D-Galactose 1-phosphate <=> D-Glucose 1-phosphate + UDP-alpha-D-galactose (R00955, EC 2.7.7.12). Catalysed by UDPglucose--hexose-1-phosphate uridylyltransferase: BLLJ_0398, BLLJ_1621.
